# Sulfur cycle - Streptomyces hygroscopicus subsp. jinggangensis TL01
KEGG pathway sho01320
Organism: Streptomyces hygroscopicus subsp. jinggangensis TL01 (Prokaryotes > Bacteria > Actinomycetota > Streptomyces)
Derived from the reference map by orthology, which does not show that the pathway is active here.
Class: Pathway map

Sulfur is one of the six most common chemical elements CHNOPS that constitute living organisms. This map shows a biogeochemical cycle of sulfur compounds and how different microorganisms are responsible for chemical transformations under different environments including atmospheric, hydrospheric and lithospheric environments. Details of chemical reactions and responsible enzymes are shown in map00920 for Sulfur metabolism. Here chemical transformations are represented by KEGG modules, including sulfur reduction from elemental sulfur to hydrogen sulfide by sulfur-reducing bacteria and archaea, sulfide oxidation from hydrogen sulfide to elemental sulfur by sulfur-oxidizing phototrophs, sulfur oxidataion from thiosulfate to sulfate by sulfur-oxidizing chemotrophs, dissimilatory sulfate reduction by sulfate-reducing bacteria and archaea, and assimilatory sulfate reduction by both prokaryotes and eukaryotes excluding animals.

## Assimilatory sulfate reduction, sulfate => H2S (module M00176, complete in this genome)
(1) Sulfate => Adenylyl sulfate. ATP + Sulfate <=> Diphosphate + Adenylyl sulfate (R00529, EC 2.7.7.4). Catalysed by sulfate adenylyltransferase subunit 1: SHJGH_6944; sulfate adenylyltransferase subunit 2: SHJGH_6945.
(2) Adenylyl sulfate => 3'-Phosphoadenylyl sulfate. ATP + Adenylyl sulfate <=> ADP + 3'-Phosphoadenylyl sulfate (R00509, EC 2.7.1.25). Catalysed by adenylylsulfate kinase: SHJGH_6946.
(3) 3'-Phosphoadenylyl sulfate => Sulfite. Thioredoxin + 3'-Phosphoadenylyl sulfate <=> Thioredoxin disulfide + Sulfite + Adenosine 3',5'-bisphosphate (R02021, EC 1.8.4.8). Catalysed by phosphoadenosine phosphosulfate reductase: SHJGH_6947.
(4) Sulfite => Hydrogen sulfide. Hydrogen sulfide + 6 Oxidized ferredoxin + 3 H2O <=> Sulfite + 6 Reduced ferredoxin + 6 H+ (R00859, EC 1.8.7.1). Catalysed by sulfite reductase (ferredoxin): SHJGH_6949.

## Further reactions
  Hydrogen sulfide => L-Cysteine. O-Acetyl-L-serine + Hydrogen sulfide <=> L-Cysteine + Acetate (R00897, EC 2.5.1.47). Catalysed by cysteine synthase: SHJGH_2261.

## Other genes on the map
  SHJGH_1329: thiosulfate dehydrogenase (quinone) large subunit [K16937; EC 1.8.5.2]
  SHJGH_5652: thiosulfate dehydrogenase (quinone) large subunit [K16937; EC 1.8.5.2]

## Modules complete in this genome
  Assimilatory sulfate reduction, sulfate => H2S (M00176)
